One subsystem of D2R05 (sirno/niche_expansion_data), a genome-scale metabolic model of an organism or community that the file does not name: 3 reactions and 5 genes.
The model file names no subsystems; reactions are grouped by the subsystem or pathway that their identifiers have in BiGG, VMH, KEGG or MetaCyc, so a group may be only a fragment of its pathway.

1. Betaine-aldehyde dehydrogenase, EC 1.2.1.8
   Betaine aldehyde + H2O + Nicotinamide adenine dinucleotide => Glycine betaine + 2 H+ + Nicotinamide adenine dinucleotide - reduced  (cytosol)
   Genes: SEED_fig_6666666_289148_peg_2827 or SEED_fig_6666666_289148_peg_4148 or SEED_fig_6666666_289148_peg_4202

2. Glycine-cleavage complex, EC 1.4.4.2
   Glycine + H+ + Lipoylprotein => CO2 + S Aminomethyldihydrolipoylprotein  (cytosol)
   Genes: SEED_fig_6666666_289148_peg_3555

3. SER AL, EC 4.3.1.19
   L-Serine => H+ + Pyruvate + Ammonia  (cytosol)
   Genes: SEED_fig_6666666_289148_peg_1665

Subsystem: Glycine, serine and threonine metabolism